BPE_RA9 (Devlin-Moyer/macaw), a genome-scale metabolic model of an organism or community that the file does not name: subsystems with one or two reactions (part 3 of 5)

homocysteine and cysteine interconversion
- L-cystathionine => 2-aminoprop-2-enoate + L-homocysteine + H+ in the system. cystathionine beta-lyase;L-cystathione beta-lyase;cystathionine-beta-lyase, encoded by BP0112 or BP0815.

docosahexaenoate biosynthesis III (6-desaturase, mammals)
- (2E,6Z,9Z,12Z,15Z,18Z,21Z)-tetracosaheptaenoyl-CoA + H2O => (3S)-hydroxy-(6Z,9Z,12Z,15Z,18Z,21Z)-tetracosahexaenoyl-CoA in the system. (2E,6Z,9Z,12Z,15Z,18Z,21Z)-tetracosaheptaenoyl-CoA hydratase (EC 4.2.1.17), encoded by BP0669.
- (3S)-hydroxy-(6Z,9Z,12Z,15Z,18Z,21Z)-tetracosahexaenoyl-CoA + NAD+ => 3-oxo-(6Z,9Z,12Z,15Z,18Z,21Z)-tetracosahexaenoyl-CoA + NADH + H+ in the system. (3S)-hydroxy-(6Z,9Z,12Z,15Z,18Z,21Z)-tetracosahexaenoyl-CoA dehydrogenase, encoded by BP0669. PMID 20558530.

2,4-dichlorophenoxyacetate  degradation
- 2-oxoglutarate + 2,4-dichlorophenoxyacetate + oxygen => 2,4-dichlorophenol + CO2 + glyoxylate + succinate in the system. 2,4-dichlorophenoxyacetate dioxygenase, encoded by BP1665.

(4Z,7Z,10Z,13Z,16Z)-docosa-4,7,10,13,16-pentaenoate biosynthesis (6-desaturase)
- (2E,6Z,9Z,12Z,15Z,18Z)-tetracosahexaenoyl-CoA + H2O => (3S)-hydroxy-(6Z,9Z,12Z,15Z,18Z)-tetracosapentaenoyl-CoA in the system. (2E,6Z,9Z,12Z,15Z,18Z)-tetracosahexaenoyl-CoA hydratase (EC 4.2.1.17), encoded by BP0669.
- (3S)-hydroxy-(6Z,9Z,12Z,15Z,18Z)-tetracosapentaenoyl-CoA + NAD+ => 3-oxo-(6Z,9Z,12Z,15Z,18Z)-tetracosapentaenoyl-CoA + NADH + H+ in the system. 3S-hydroxy-(6Z,9Z,12Z,15Z,18Z)-tetracosapentaenoyl-CoA dehydrogenase, encoded by BP0669.

phosalacine biosynthesis
- phosphonoformaldehyde + NADP+ + H2O => phosphonoformate + NADPH + H+ in the system. phosphonoformaldehyde dehydrogenase, encoded by BP0919. PMID 19516340.

phosphinothricin tripeptide biosynthesis
- phosphonoformaldehyde + NADP+ + H2O => phosphonoformate + NADPH + H+ in the system. phosphonoformaldehyde dehydrogenase, encoded by BP0919. PMID 19516340.
- N-acetylphosphinothricin tripeptide + H2O => acetate + bialaphos in the system. N-acetylphophinothricin tripeptide acetyl hydrolase, encoded by BP2097. PMID 15574905.

reactive oxygen species degradation
- 2 hydrogen peroxide => oxygen + 2 H2O in the system. catalase (EC 1.11.1.6, 1.11.1.21), encoded by BP3852.
- 2 H+ + 2 superoxide => hydrogen peroxide + oxygen in the system. superoxide dismutase (EC 1.15.1.1), encoded by BP0193 or BP2067 or BP2761.

superoxide radicals degradation
- 2 hydrogen peroxide => oxygen + 2 H2O in the system. catalase (EC 1.11.1.6, 1.11.1.21), encoded by BP3852.
- 2 H+ + 2 superoxide => hydrogen peroxide + oxygen in the system. superoxide dismutase (EC 1.15.1.1), encoded by BP0193 or BP2067 or BP2761.

methanol oxidation to formaldehyde IV
- 2 hydrogen peroxide => oxygen + 2 H2O in the system. catalase (EC 1.11.1.6, 1.11.1.21), encoded by BP3852.

thiamine salvage IV (yeast)
- ATP + 4-amino-2-methyl-5-pyrimidinemethanol => ADP + 4-amino-2-methyl-5-(phosphooxymethyl)pyrimidine + H+ in the system. HMP kinase;hydroxymethylpyrimidine kinase;4-amino-2-methyl-5-hydroxymethylpyrimidine kinase;hydroxymethylpyrimidine (HMP) kinase (EC 2.7.1.49), encoded by BP1321 or BP3598.
- 4-amino-2-methyl-5-(phosphooxymethyl)pyrimidine + ATP => ADP + 4-amino-2-methyl-5-(diphosphomethyl)pyrimidine in the system. HMP-P kinase;hydroxymethylpyrimidine phosphate (HMP-P) kinase;4-amino-2-methyl-5-hydroxymethylpyrimidine phosphate kinase;4-amino-2-methyl-5-phosphomethylpyrimidine kinase (EC 2.7.4.7), encoded by BP3598.

hydroxymethylpyrimidine salvage
- ATP + 4-amino-2-methyl-5-pyrimidinemethanol => ADP + 4-amino-2-methyl-5-(phosphooxymethyl)pyrimidine + H+ in the system. HMP kinase;hydroxymethylpyrimidine kinase;4-amino-2-methyl-5-hydroxymethylpyrimidine kinase;hydroxymethylpyrimidine (HMP) kinase (EC 2.7.1.49), encoded by BP1321 or BP3598.
- 4-amino-2-methyl-5-(phosphooxymethyl)pyrimidine + ATP => ADP + 4-amino-2-methyl-5-(diphosphomethyl)pyrimidine in the system. HMP-P kinase;hydroxymethylpyrimidine phosphate (HMP-P) kinase;4-amino-2-methyl-5-hydroxymethylpyrimidine phosphate kinase;4-amino-2-methyl-5-phosphomethylpyrimidine kinase (EC 2.7.4.7), encoded by BP3598.

thiamine formation from pyrithiamine and oxythiamine (yeast)
- ATP + 4-amino-2-methyl-5-pyrimidinemethanol => ADP + 4-amino-2-methyl-5-(phosphooxymethyl)pyrimidine + H+ in the system. HMP kinase;hydroxymethylpyrimidine kinase;4-amino-2-methyl-5-hydroxymethylpyrimidine kinase;hydroxymethylpyrimidine (HMP) kinase (EC 2.7.1.49), encoded by BP1321 or BP3598.
- 4-amino-2-methyl-5-(phosphooxymethyl)pyrimidine + ATP => ADP + 4-amino-2-methyl-5-(diphosphomethyl)pyrimidine in the system. HMP-P kinase;hydroxymethylpyrimidine phosphate (HMP-P) kinase;4-amino-2-methyl-5-hydroxymethylpyrimidine phosphate kinase;4-amino-2-methyl-5-phosphomethylpyrimidine kinase (EC 2.7.4.7), encoded by BP3598.

3-hydroxy-L-homotyrosine biosynthesis
- acetyl-CoA + 4-hydroxyphenylpyruvate + H2O => CoA + 2-(4-hydroxybenzyl)-malate + H+ in the system. 2-(4-hydroxybenzyl)-malate synthase, encoded by BP0131. PMID 22998630.

4-sulfocatechol degradation
- 4-sulfomuconolactone + H2O => 2-maleylacetate + 2 H+ + sulfite in the system. 4-sulfomuconolactone hydrolase (EC 3.1.1.92), encoded by BP1159.

grixazone biosynthesis
- L-aspartate-semialdehyde + NADP+ + phosphate <=> L-aspartyl-4-phosphate + NADPH + H+ in the system. aspartate semialdehyde dehydrogenase;aspartate-semialdehyde dehydrogenase;aspartate-beta-semialdehyde dehydrogenase (EC 1.2.1.11), encoded by BP1484.
- ATP + L-aspartate <=> ADP + L-aspartyl-4-phosphate in the system. aspartate kinase;aspartokinase (EC 2.7.2.4), encoded by BP1913.

L-homoserine biosynthesis
- L-aspartate-semialdehyde + NADP+ + phosphate <=> L-aspartyl-4-phosphate + NADPH + H+ in the system. aspartate semialdehyde dehydrogenase;aspartate-semialdehyde dehydrogenase;aspartate-beta-semialdehyde dehydrogenase (EC 1.2.1.11), encoded by BP1484.
- ATP + L-aspartate <=> ADP + L-aspartyl-4-phosphate in the system. aspartate kinase;aspartokinase (EC 2.7.2.4), encoded by BP1913.

gallate biosynthesis
- 3-dehydroquinate <=> 3-dehydroshikimate + H2O in the system. dehydroquinate dehydratase;3-dehydroquinate dehydratase (EC 4.2.1.10), encoded by BP2998.

quinate degradation II
- 3-dehydroquinate <=> 3-dehydroshikimate + H2O in the system. dehydroquinate dehydratase;3-dehydroquinate dehydratase (EC 4.2.1.10), encoded by BP2998.

quinate degradation I
- 3-dehydroquinate <=> 3-dehydroshikimate + H2O in the system. dehydroquinate dehydratase;3-dehydroquinate dehydratase (EC 4.2.1.10), encoded by BP2998.

phytate degradation I
- 1D-myo-inositol 2-monophosphate + H2O => myo-inositol + phosphate in the system. myo-inositol-monophosphate phosphohydrolase;inositol monophosphatase (EC 3.1.3.25), encoded by BP1902 or BP2813.
- 1D-myo-inositol 1-monophosphate + H2O => myo-inositol + phosphate in the system. inositol-1-phosphate monophosphatase;myo-inositol 1-phosphate monophosphatase;inositol-phosphate phosphatase;myo-inositol-1-phosphate monophosphatase;inositol-1(or 4)-monophosphatase (EC 3.1.3.25), encoded by BP1902 or BP2813.

guanosine deoxyribonucleotides de novo biosynthesis I
- ATP + dGDP => ADP + dGTP in the system. dGDP kinase (EC 2.7.4.6), encoded by BP2202.

guanosine deoxyribonucleotides de novo biosynthesis II
- ATP + dGDP => ADP + dGTP in the system. dGDP kinase (EC 2.7.4.6), encoded by BP2202.

creatinine degradation I
- oxygen + sarcosine + H2O => formaldehyde + glycine + hydrogen peroxide in the system. sarcosine oxidase (EC 1.5.3.1), encoded by BP2516 or BP2518.

creatinine degradation II
- oxygen + sarcosine + H2O => formaldehyde + glycine + hydrogen peroxide in the system. sarcosine oxidase (EC 1.5.3.1), encoded by BP2516 or BP2518.

folate polyglutamylation
- L-serine + H4PteGlun <=> glycine + (-)CH2H4folate + H2O in the system. 5,10-methylenetetrahydrofolate:glycine hydroxymethyltransferase;serine hydroxymethyltransferase (EC 2.1.2.1), encoded by BP2952.

glycine betaine degradation II (mammalian)
- L-serine + H4PteGlun <=> glycine + (-)CH2H4folate + H2O in the system. 5,10-methylenetetrahydrofolate:glycine hydroxymethyltransferase;serine hydroxymethyltransferase (EC 2.1.2.1), encoded by BP2952.

glycine biosynthesis I
- L-serine + H4PteGlun <=> glycine + (-)CH2H4folate + H2O in the system. 5,10-methylenetetrahydrofolate:glycine hydroxymethyltransferase;serine hydroxymethyltransferase (EC 2.1.2.1), encoded by BP2952.

UDP-N-acetyl-alpha-D-galactosaminuronate biosynthesis
- 2 NAD+ + UDP-N-acetyl-alpha-D-glucosamine + H2O => 2 NADH + 3 H+ + UDP-N-acetyl-alpha-D-glucosaminouronate in the system. UDP-N-acetylglucosamine 6-dehydrogenase;UDP-N-acetyl-alpha-D-glucosamine 6-dehydrogenase (EC 1.1.1.136), encoded by BP1629 or BP3150.
- UDP-N-acetyl-alpha-D-glucosaminouronate => UDP-N-acetyl-alpha-D-galactosaminouronate in the system. UDP-N-acetyl-alpha-D-glucosaminouronate C4-epimerase, encoded by BP1630 or BP3149.

L-arabinose degradation IV
- glycolate + NAD+ <=> glyoxylate + NADH + H+ in the system. glycolate dehydrogenase;glyoxylate reductase (EC 1.1.1.26), encoded by BP3543.
- acetyl-CoA + glyoxylate + H2O => CoA + (S)-malate + H+ in the system. malate synthase A;malate synthase G (EC 2.3.3.9), encoded by BP3680.

xylose degradation IV
- glycolate + NAD+ <=> glyoxylate + NADH + H+ in the system. glycolate dehydrogenase;glyoxylate reductase (EC 1.1.1.26), encoded by BP3543.
- acetyl-CoA + glyoxylate + H2O => CoA + (S)-malate + H+ in the system. malate synthase A;malate synthase G (EC 2.3.3.9), encoded by BP3680.

glycolate and glyoxylate degradation II
- an oxidized electron carrier + glycolate => A(H2) + glyoxylate in the system. glycolate dehydrogenase;glycolate oxidase (EC 1.1.99.14), encoded by BP2903 or BP2904 or BP2905.
- acetyl-CoA + glyoxylate + H2O => CoA + (S)-malate + H+ in the system. malate synthase A;malate synthase G (EC 2.3.3.9), encoded by BP3680.

4-methylcatechol degradation (ortho cleavage)
- 3-methylmuconolactone => 4-methyl-3-oxoadipate-enol-lactone in the system. methylmuconolactone isomerase (EC 5.3.3.4), encoded by BP0223.

starch biosynthesis
- alpha-D-glucopyranose 1-phosphate <=> D-glucose-6-phosphate in the system. alpha-phosphoglucomutase (EC 5.4.2.2), encoded by BP1970 or BP3141.
- D-glucose-6-phosphate <=> beta-D-fructofuranose 6-phosphate in the system. phosphoglucose isomerase;glucose-6-phosphate isomerase;Glucose-6-phosphate isomerase;glucose 6-phosphate isomerase;phosphohexose isomerase (EC 5.3.1.9), encoded by BP3142.

D-galactose degradation I (Leloir pathway)
- alpha-D-glucopyranose 1-phosphate <=> D-glucose-6-phosphate in the system. alpha-phosphoglucomutase (EC 5.4.2.2), encoded by BP1970 or BP3141.

glucose and glucose-1-phosphate degradation
- alpha-D-glucopyranose 1-phosphate <=> D-glucose-6-phosphate in the system. alpha-phosphoglucomutase (EC 5.4.2.2), encoded by BP1970 or BP3141.

D-galactose degradation V (Leloir pathway)
- alpha-D-glucopyranose 1-phosphate <=> D-glucose-6-phosphate in the system. alpha-phosphoglucomutase (EC 5.4.2.2), encoded by BP1970 or BP3141.

glycogen degradation II
- alpha-D-glucopyranose 1-phosphate <=> D-glucose-6-phosphate in the system. alpha-phosphoglucomutase (EC 5.4.2.2), encoded by BP1970 or BP3141.

sucrose degradation IV (sucrose phosphorylase)
- alpha-D-glucopyranose 1-phosphate <=> D-glucose-6-phosphate in the system. alpha-phosphoglucomutase (EC 5.4.2.2), encoded by BP1970 or BP3141.
- D-glucose-6-phosphate <=> beta-D-fructofuranose 6-phosphate in the system. phosphoglucose isomerase;glucose-6-phosphate isomerase;Glucose-6-phosphate isomerase;glucose 6-phosphate isomerase;phosphohexose isomerase (EC 5.3.1.9), encoded by BP3142.

streptomycin biosynthesis
- alpha-D-glucopyranose 1-phosphate <=> D-glucose-6-phosphate in the system. alpha-phosphoglucomutase (EC 5.4.2.2), encoded by BP1970 or BP3141.

UDP-alpha-D-glucose biosynthesis I
- alpha-D-glucopyranose 1-phosphate <=> D-glucose-6-phosphate in the system. alpha-phosphoglucomutase (EC 5.4.2.2), encoded by BP1970 or BP3141.
- alpha-D-glucopyranose 1-phosphate + H+ + UTP <=> UDP-alpha-D-glucose + diphosphate in the system. UDP-glucose pyrophosphorylase;UTP-glucose-1-phosphate uridylyltransferase;UTP:glucose-1-phosphate uridylyltransferase;UDP-galactose/glucose pyrophosphorylase;UDP-D-glucose pyrophosphorylase;UTP--glucose-1-phosphate uridylyltransferase;UTPmdashglucose-1-phosphate uridylyltransferase (EC 2.7.7.64, 2.7.7.9), encoded by BP3403. PMID 16829585.

starch degradation III
- alpha-D-glucopyranose 1-phosphate <=> D-glucose-6-phosphate in the system. alpha-phosphoglucomutase (EC 5.4.2.2), encoded by BP1970 or BP3141.

starch degradation V
- alpha-D-glucopyranose 1-phosphate <=> D-glucose-6-phosphate in the system. alpha-phosphoglucomutase (EC 5.4.2.2), encoded by BP1970 or BP3141.

trehalose degradation V
- alpha-D-glucopyranose 1-phosphate <=> D-glucose-6-phosphate in the system. alpha-phosphoglucomutase (EC 5.4.2.2), encoded by BP1970 or BP3141.

glycogen biosynthesis I (from ADP-D-Glucose)
- alpha-D-glucopyranose 1-phosphate <=> D-glucose-6-phosphate in the system. alpha-phosphoglucomutase (EC 5.4.2.2), encoded by BP1970 or BP3141.

GDP-glucose biosynthesis
- alpha-D-glucopyranose 1-phosphate <=> D-glucose-6-phosphate in the system. alpha-phosphoglucomutase (EC 5.4.2.2), encoded by BP1970 or BP3141.

glycogen degradation I
- alpha-D-glucopyranose 1-phosphate <=> D-glucose-6-phosphate in the system. alpha-phosphoglucomutase (EC 5.4.2.2), encoded by BP1970 or BP3141.

peptidoglycan biosynthesis I (meso-diaminopimelate containing)
- UDP-N-acetyl-alpha-D-muramoyl-L-alanyl-gamma-D-glutamyl-meso-2,6-diaminopimeloyl-D-alanyl-D-alanine + di-trans,octa-cis-undecaprenyl phosphate => undecaprenyldiphospho-N-acetylmuramoyl-L-alanyl-gamma-D-glutamyl-meso-2,6-diaminopimeloyl-D-alanyl-D-alanine + UMP in the system. phospho-N-acetylmuramoyl-pentapeptide-transferase (EC 2.7.8.13), encoded by BP3026.
- undecaprenyldiphospho-N-acetylmuramoyl-L-alanyl-gamma-D-glutamyl-meso-2,6-diaminopimeloyl-D-alanyl-D-alanine + UDP-N-acetyl-alpha-D-glucosamine <=> ditrans,octacis-undecaprenyldiphospho-N-acetyl-(N-acetylglucosaminyl)muramoyl-L-alanyl-gamma-D-glutamyl-meso-2,6-diaminopimeloyl-D-alanyl-D-alanine + H+ + UDP in the system. N-acetylglucosaminyl transferase (EC 2.4.1.227), encoded by BP3023.

2,4-dinitrotoluene degradation
- 2,4-dihydroxy-5-methyl-6-oxohexa-2,4-dienoate => 4-hydroxy-2-keto-5-methyl-6-oxo-3-hexenoate + H+ in the system. 2,4-dihydroxy-5-methyl-6-oxohexa-2,4-dienoate isomerase, encoded by BP0925 or BP1670.
- 4-hydroxy-2-keto-5-methyl-6-oxo-3-hexenoate + H2O => 3-Oxo-2-methylpropanoate + pyruvate in the system. 4-hydroxy-2-keto-5-methyl-6-oxo-3-hexenoate hydrolase, encoded by BP0925 or BP1670.

1,5-anhydrofructose degradation
- D-glucose-6-phosphate <=> beta-D-fructofuranose 6-phosphate in the system. phosphoglucose isomerase;glucose-6-phosphate isomerase;Glucose-6-phosphate isomerase;glucose 6-phosphate isomerase;phosphohexose isomerase (EC 5.3.1.9), encoded by BP3142.

sorbitol biosynthesis I
- D-glucose-6-phosphate <=> beta-D-fructofuranose 6-phosphate in the system. phosphoglucose isomerase;glucose-6-phosphate isomerase;Glucose-6-phosphate isomerase;glucose 6-phosphate isomerase;phosphohexose isomerase (EC 5.3.1.9), encoded by BP3142.

formaldehyde oxidation I
- D-glucose-6-phosphate <=> beta-D-fructofuranose 6-phosphate in the system. phosphoglucose isomerase;glucose-6-phosphate isomerase;Glucose-6-phosphate isomerase;glucose 6-phosphate isomerase;phosphohexose isomerase (EC 5.3.1.9), encoded by BP3142.

GDP-mannose biosynthesis
- D-glucose-6-phosphate <=> beta-D-fructofuranose 6-phosphate in the system. phosphoglucose isomerase;glucose-6-phosphate isomerase;Glucose-6-phosphate isomerase;glucose 6-phosphate isomerase;phosphohexose isomerase (EC 5.3.1.9), encoded by BP3142.
- alpha-D-mannose 1-phosphate <=> D-mannose-6-phosphate in the system. phosphomannomutase;phosphomannose mutase (EC 5.4.2.8), encoded by BP1970 or BP3141.

sucrose degradation III (sucrose invertase)
- D-glucose-6-phosphate <=> beta-D-fructofuranose 6-phosphate in the system. phosphoglucose isomerase;glucose-6-phosphate isomerase;Glucose-6-phosphate isomerase;glucose 6-phosphate isomerase;phosphohexose isomerase (EC 5.3.1.9), encoded by BP3142.

1,3-propanediol biosynthesis (engineered)
- D-glucose-6-phosphate <=> beta-D-fructofuranose 6-phosphate in the system. phosphoglucose isomerase;glucose-6-phosphate isomerase;Glucose-6-phosphate isomerase;glucose 6-phosphate isomerase;phosphohexose isomerase (EC 5.3.1.9), encoded by BP3142.

sucrose biosynthesis III
- D-glucose-6-phosphate <=> beta-D-fructofuranose 6-phosphate in the system. phosphoglucose isomerase;glucose-6-phosphate isomerase;Glucose-6-phosphate isomerase;glucose 6-phosphate isomerase;phosphohexose isomerase (EC 5.3.1.9), encoded by BP3142.

chitin biosynthesis
- D-glucose-6-phosphate <=> beta-D-fructofuranose 6-phosphate in the system. phosphoglucose isomerase;glucose-6-phosphate isomerase;Glucose-6-phosphate isomerase;glucose 6-phosphate isomerase;phosphohexose isomerase (EC 5.3.1.9), encoded by BP3142.

L-proline degradation
- L-glutamate-5-semialdehyde + NAD+ + H2O => L-glutamate + NADH + 2 H+ in the system. 1-pyrroline-5-carboxylate dehydrogenase;L-glutamate gamma-semialdehyde dehydrogenase;Delta1-pyrroline-5-carboxylate dehydrogenase (EC 1.2.1.88), encoded by BP0429 or BP2749.

ethylene biosynthesis II (microbes)
- L-glutamate-5-semialdehyde + NAD+ + H2O => L-glutamate + NADH + 2 H+ in the system. 1-pyrroline-5-carboxylate dehydrogenase;L-glutamate gamma-semialdehyde dehydrogenase;Delta1-pyrroline-5-carboxylate dehydrogenase (EC 1.2.1.88), encoded by BP0429 or BP2749.

Kdo transfer to lipid IVA II
- CMP-3-deoxy-beta-D-manno-octulosonate + lipid IVA => CMP + alpha-Kdo-(2rarr6)-lipid IVA + H+ in the system. lipid IVA (2-6) 3-deoxy-D-manno-octulosonic acid transferase (EC 2.4.99.12), encoded by BP0095.

Kdo transfer to lipid IVA I
- CMP-3-deoxy-beta-D-manno-octulosonate + lipid IVA => CMP + alpha-Kdo-(2rarr6)-lipid IVA + H+ in the system. lipid IVA (2-6) 3-deoxy-D-manno-octulosonic acid transferase (EC 2.4.99.12), encoded by BP0095.
- CMP-3-deoxy-beta-D-manno-octulosonate + alpha-Kdo-(2rarr6)-lipid IVA => CMP + alpha-Kdo-(2->4)-alpha-Kdo-(2->6)-lipid IVA + H+ in the system. (KDO)-lipid IVA (2-4) 3-deoxy-D-manno-octulosonic acid transferase;KDO transferase (EC 2.4.99.13), encoded by BP0095.

paspaline biosynthesis
- isopentenyl diphosphate + (2E,6E)-farnesyl diphosphate => geranylgeranyl diphosphate + diphosphate in the system. geranylgeranyl diohosphate synthase;geranylgeranyl diphosphate synthase;farnesyltranstransferase;geranylgeranyl pyrophosphate synthase;omega,E,E,E-geranyl-geranyl diphosphate synthase;fusicoccadiene synthase (EC 2.5.1.29), encoded by BP2799.

methyl phomopsenoate biosynthesis
- isopentenyl diphosphate + geranyl diphosphate => (2E,6E)-farnesyl diphosphate + diphosphate in the system. omega,E,E-farnesyl diphosphate synthase;farnesyl pyrophosphate synthase (EC 2.5.1.10), encoded by BP2799.
- isopentenyl diphosphate + (2E,6E)-farnesyl diphosphate => geranylgeranyl diphosphate + diphosphate in the system. geranylgeranyl diohosphate synthase;geranylgeranyl diphosphate synthase;farnesyltranstransferase;geranylgeranyl pyrophosphate synthase;omega,E,E,E-geranyl-geranyl diphosphate synthase;fusicoccadiene synthase (EC 2.5.1.29), encoded by BP2799.

ophiobolin F biosynthesis
- isopentenyl diphosphate + (2E,6E)-farnesyl diphosphate => geranylgeranyl diphosphate + diphosphate in the system. geranylgeranyl diohosphate synthase;geranylgeranyl diphosphate synthase;farnesyltranstransferase;geranylgeranyl pyrophosphate synthase;omega,E,E,E-geranyl-geranyl diphosphate synthase;fusicoccadiene synthase (EC 2.5.1.29), encoded by BP2799.

fusicoccin A biosynthesis
- isopentenyl diphosphate + (2E,6E)-farnesyl diphosphate => geranylgeranyl diphosphate + diphosphate in the system. geranylgeranyl diohosphate synthase;geranylgeranyl diphosphate synthase;farnesyltranstransferase;geranylgeranyl pyrophosphate synthase;omega,E,E,E-geranyl-geranyl diphosphate synthase;fusicoccadiene synthase (EC 2.5.1.29), encoded by BP2799.

brassicicene C biosynthesis
- isopentenyl diphosphate + (2E,6E)-farnesyl diphosphate => geranylgeranyl diphosphate + diphosphate in the system. geranylgeranyl diohosphate synthase;geranylgeranyl diphosphate synthase;farnesyltranstransferase;geranylgeranyl pyrophosphate synthase;omega,E,E,E-geranyl-geranyl diphosphate synthase;fusicoccadiene synthase (EC 2.5.1.29), encoded by BP2799.

geranylgeranyl diphosphate biosynthesis
- isopentenyl diphosphate + (2E,6E)-farnesyl diphosphate => geranylgeranyl diphosphate + diphosphate in the system. geranylgeranyl diohosphate synthase;geranylgeranyl diphosphate synthase;farnesyltranstransferase;geranylgeranyl pyrophosphate synthase;omega,E,E,E-geranyl-geranyl diphosphate synthase;fusicoccadiene synthase (EC 2.5.1.29), encoded by BP2799.

plaunotol biosynthesis
- isopentenyl diphosphate + (2E,6E)-farnesyl diphosphate => geranylgeranyl diphosphate + diphosphate in the system. geranylgeranyl diohosphate synthase;geranylgeranyl diphosphate synthase;farnesyltranstransferase;geranylgeranyl pyrophosphate synthase;omega,E,E,E-geranyl-geranyl diphosphate synthase;fusicoccadiene synthase (EC 2.5.1.29), encoded by BP2799.

thiamine salvage II
- ATP + thiamine phosphate => ADP + thiamine diphosphate in the system. thiamine monophosphate kinase;thiamine-monophosphate kinase (EC 2.7.4.16), encoded by BP3487.

thiamine salvage I
- ATP + thiamine phosphate => ADP + thiamine diphosphate in the system. thiamine monophosphate kinase;thiamine-monophosphate kinase (EC 2.7.4.16), encoded by BP3487.

thiamine diphosphate biosynthesis I (E. coli)
- ATP + thiamine phosphate => ADP + thiamine diphosphate in the system. thiamine monophosphate kinase;thiamine-monophosphate kinase (EC 2.7.4.16), encoded by BP3487.

thiamine diphosphate biosynthesis II (Bacillus)
- ATP + thiamine phosphate => ADP + thiamine diphosphate in the system. thiamine monophosphate kinase;thiamine-monophosphate kinase (EC 2.7.4.16), encoded by BP3487.

lyngbyatoxin biosynthesis
- lyngbyatoxin A + NADPH + oxygen + H+ => lyngbyatoxin B + NADP+ + H2O in the system. lyngbyatoxin A monooxygenase, encoded by BP1163 or BP2841 or BP3542.
- lyngbyatoxin A + NADPH + oxygen + H+ => lyngbyatoxin C + NADP+ + H2O in the system. lyngbyatoxin A monooxygenase, encoded by BP1163 or BP2841 or BP3542.

cardenolide biosynthesis
- NADPH + progesterone + H+ => 5-beta-pregnan-3,20 dione + NADP+ in the system. progesterone 5beta- reductase;progesterone 5beta-reductase, encoded by BP0887 or BP3202.

ethylene biosynthesis III (microbes)
- 2 H+ + 2 superoxide => hydrogen peroxide + oxygen in the system. superoxide dismutase (EC 1.15.1.1), encoded by BP0193 or BP2067 or BP2761.
- 2-Oxo-carboxylates + L-methionine => Amino-Acids-20 + 4-(methylthio)-2-oxobutanoate in the system. methionine-glutamine aminotransferase;methionine-oxo-acid transaminase;methionine transaminase (EC 2.6.1.88), encoded by BP1795 or BP3870.

L-threonine biosynthesis
- O-phospho-L-homoserine + H2O => phosphate + L-threonine in the system. threonine synthase (EC 4.2.3.1), encoded by BP2783.

benzoyl-CoA degradation III (anaerobic)
- cyclohex-1-ene-1-carbonyl-CoA + H2O => 2-hydroxy-cyclohexane-1-carbonyl-CoA in the system. cyclohex-1-ene-1-carboxyl-CoA hydratase, encoded by BP3277.
- 2-hydroxy-cyclohexane-1-carbonyl-CoA + NAD+ => 2-ketocyclohexane-1-carbonyl-CoA + NADH + H+ in the system. 2-hydroxycyclohexanecarboxyl-CoA dehydrogenase, encoded by BP0859 or BP2094.

acyl-CoA hydrolysis
- Saturated-Fatty-Acyl-CoA + H2O => CoA + CPD66-39 + H+ in the system. acyl-CoA thioesterase (EC 3.1.2.2), encoded by BP1733.

gamma-glutamyl cycle
- 5-oxo-L-proline + ATP + 2 H2O => ADP + L-glutamate + H+ + phosphate in the system. 5-oxo-L-prolinase (EC 3.5.2.9), encoded by BP0754 or BP1895.
- L-cysteinyl-glycine + H2O => L-cysteine + glycine in the system. cysteinylglycine dipeptidase;Cys-Gly metallodipeptidase (EC 3.4.13.18), encoded by BP0869 or BP2421.

nitric oxide biosynthesis II (mammals)
- ATP + L-aspartate + L-citrulline => AMP + L-arginino-succinate + diphosphate + H+ in the system. argininosuccinate synthase;arginosuccinate synthetase (EC 6.3.4.5), encoded by BP3537.
- L-arginino-succinate <=> L-arginine + fumarate in the system. argininosuccinate lyase;argininosuccinase (EC 4.3.2.1), encoded by BP2702.

taurine degradation I
- pyruvate + taurine <=> L-alanine + sulfoacetaldehyde in the system. taurine:pyruvate aminotransferase;;taurinemdashpyruvate aminotransferase (EC 2.6.1.77), encoded by BP0721.

L-homomethionine biosynthesis
- 2-Oxo-carboxylates + L-methionine => Amino-Acids-20 + 4-(methylthio)-2-oxobutanoate in the system. methionine-glutamine aminotransferase;methionine-oxo-acid transaminase;methionine transaminase (EC 2.6.1.88), encoded by BP1795 or BP3870.

dimethylsulfoniopropanoate biosynthesis III (algae)
- 2-Oxo-carboxylates + L-methionine => Amino-Acids-20 + 4-(methylthio)-2-oxobutanoate in the system. methionine-glutamine aminotransferase;methionine-oxo-acid transaminase;methionine transaminase (EC 2.6.1.88), encoded by BP1795 or BP3870.

benzoate biosynthesis I (CoA-dependent, beta-oxidative)
- ATP + benzoate + CoA => AMP + benzoyl-CoA + diphosphate in the system. benzoate-CoA ligase (EC 6.2.1.25), encoded by BP2377.

salicortin biosynthesis
- ATP + benzoate + CoA => AMP + benzoyl-CoA + diphosphate in the system. benzoate-CoA ligase (EC 6.2.1.25), encoded by BP2377.

anaerobic aromatic compound degradation (Thauera aromatica)
- ATP + benzoate + CoA => AMP + benzoyl-CoA + diphosphate in the system. benzoate-CoA ligase (EC 6.2.1.25), encoded by BP2377.

tetrahydroxyxanthone biosynthesis (from benzoate)
- ATP + benzoate + CoA => AMP + benzoyl-CoA + diphosphate in the system. benzoate-CoA ligase (EC 6.2.1.25), encoded by BP2377.

benzoate degradation II (aerobic and anaerobic)
- ATP + benzoate + CoA => AMP + benzoyl-CoA + diphosphate in the system. benzoate-CoA ligase (EC 6.2.1.25), encoded by BP2377.

lipoate biosynthesis and incorporation I
- 3-methylcrotonoyl-CoA-carboxylase-lysine + Octanoyl-ACP => Acyl carrier protein + Octanoylated-domains + H+ in the system. octanoyl transferase;LIPoyl ligase 2 (EC 2.3.1.181), encoded by BP0105.
- Octanoylated-domains + 2 Reduced-2Fe-2S-Ferredoxins + 2 S-adenosyl-L-methionine + 2 S-sulfanyl-[sulfur acceptor] => 2 5'-deoxyadenosine + Lipoyl-Protein-N6-lipoyllysine + 2 L-methionine + 2 Oxidized-2Fe-2S-Ferredoxins + 2 Unsulfurated-Sulfur-Acceptors in the system. lipoyl synthase (EC 2.8.1.8), encoded by BP0106.

(3R)-linalool biosynthesis
- dimethylallyl diphosphate + isopentenyl diphosphate <=> geranyl diphosphate + diphosphate in the system. dimethylallyltranstransferase;geranyl diphosphate synthase;geranylpyrophosphate synthase;geranyl pyrophosphate synthase;dimethylallyltransferase (EC 2.5.1.1), encoded by BP2799.

trans, trans-farnesyl diphosphate biosynthesis
- dimethylallyl diphosphate + isopentenyl diphosphate <=> geranyl diphosphate + diphosphate in the system. dimethylallyltranstransferase;geranyl diphosphate synthase;geranylpyrophosphate synthase;geranyl pyrophosphate synthase;dimethylallyltransferase (EC 2.5.1.1), encoded by BP2799.
- isopentenyl diphosphate + geranyl diphosphate => (2E,6E)-farnesyl diphosphate + diphosphate in the system. omega,E,E-farnesyl diphosphate synthase;farnesyl pyrophosphate synthase (EC 2.5.1.10), encoded by BP2799.

all-trans-farnesol biosynthesis
- dimethylallyl diphosphate + isopentenyl diphosphate <=> geranyl diphosphate + diphosphate in the system. dimethylallyltranstransferase;geranyl diphosphate synthase;geranylpyrophosphate synthase;geranyl pyrophosphate synthase;dimethylallyltransferase (EC 2.5.1.1), encoded by BP2799.
- isopentenyl diphosphate + geranyl diphosphate => (2E,6E)-farnesyl diphosphate + diphosphate in the system. omega,E,E-farnesyl diphosphate synthase;farnesyl pyrophosphate synthase (EC 2.5.1.10), encoded by BP2799.

viridicatumtoxin biosynthesis
- dimethylallyl diphosphate + isopentenyl diphosphate <=> geranyl diphosphate + diphosphate in the system. dimethylallyltranstransferase;geranyl diphosphate synthase;geranylpyrophosphate synthase;geranyl pyrophosphate synthase;dimethylallyltransferase (EC 2.5.1.1), encoded by BP2799.

ipsdienol biosynthesis
- dimethylallyl diphosphate + isopentenyl diphosphate <=> geranyl diphosphate + diphosphate in the system. dimethylallyltranstransferase;geranyl diphosphate synthase;geranylpyrophosphate synthase;geranyl pyrophosphate synthase;dimethylallyltransferase (EC 2.5.1.1), encoded by BP2799.

bisabolene biosynthesis (engineered)
- dimethylallyl diphosphate + isopentenyl diphosphate <=> geranyl diphosphate + diphosphate in the system. dimethylallyltranstransferase;geranyl diphosphate synthase;geranylpyrophosphate synthase;geranyl pyrophosphate synthase;dimethylallyltransferase (EC 2.5.1.1), encoded by BP2799.
- isopentenyl diphosphate + geranyl diphosphate => (2E,6E)-farnesyl diphosphate + diphosphate in the system. omega,E,E-farnesyl diphosphate synthase;farnesyl pyrophosphate synthase (EC 2.5.1.10), encoded by BP2799.

linalool biosynthesis I
- dimethylallyl diphosphate + isopentenyl diphosphate <=> geranyl diphosphate + diphosphate in the system. dimethylallyltranstransferase;geranyl diphosphate synthase;geranylpyrophosphate synthase;geranyl pyrophosphate synthase;dimethylallyltransferase (EC 2.5.1.1), encoded by BP2799.

(3S)-linalool biosynthesis
- dimethylallyl diphosphate + isopentenyl diphosphate <=> geranyl diphosphate + diphosphate in the system. dimethylallyltranstransferase;geranyl diphosphate synthase;geranylpyrophosphate synthase;geranyl pyrophosphate synthase;dimethylallyltransferase (EC 2.5.1.1), encoded by BP2799.

geranyl diphosphate biosynthesis
- dimethylallyl diphosphate + isopentenyl diphosphate <=> geranyl diphosphate + diphosphate in the system. dimethylallyltranstransferase;geranyl diphosphate synthase;geranylpyrophosphate synthase;geranyl pyrophosphate synthase;dimethylallyltransferase (EC 2.5.1.1), encoded by BP2799.

mono-trans, poly-cis decaprenyl phosphate biosynthesis
- dimethylallyl diphosphate + isopentenyl diphosphate <=> geranyl diphosphate + diphosphate in the system. dimethylallyltranstransferase;geranyl diphosphate synthase;geranylpyrophosphate synthase;geranyl pyrophosphate synthase;dimethylallyltransferase (EC 2.5.1.1), encoded by BP2799.

ferrichrome A biosynthesis
- (S)-3-hydroxy-3-methylglutaryl-CoA <=> 3-methylglutaconyl-CoA + H2O in the system. methylglutaconyl-CoA hydratase;3-methylglutaconyl-CoA hydratase;methylglutaconyl-CoA hydratase, mitochondrial (EC 4.2.1.18), encoded by BP1702.

bacterial bioluminescence
- FMNH2 + NAD+ <=> FMN + NADH + 2 H+ in the system. NADH:flavin mononucleotide oxidoreductase;FMN reductase (NADH);flavin:NADH oxidoreductase;NADH:FMN oxidoreductase (EC 1.5.1.42), encoded by BP3252.

Entner-Doudoroff pathway III (semi-phosphorylative)
- 2-phospho-D-glycerate <=> phosphoenolpyruvate + H2O in the system. enolase;phosphoglycerate enolase;phosphopyruvate hydratase (EC 4.2.1.11), encoded by BP2386.
- ADP + phosphoenolpyruvate + H+ => ATP + pyruvate in the system. pyruvate kinase (EC 2.7.1.40), encoded by BP3333.

4-amino-2-methyl-5-diphosphomethylpyrimidine biosynthesis
- 5-amino-1-(5-phospho-beta-D-ribosyl)imidazole + S-adenosyl-L-methionine => 4-amino-2-methyl-5-(phosphooxymethyl)pyrimidine + carbon monoxide + 5'-deoxyadenosine + formate + L-methionine + 3 H+ in the system. phosphomethylpyrimidine synthase;HMP-P synthase (EC 4.1.99.17), encoded by BP0206.
- 4-amino-2-methyl-5-(phosphooxymethyl)pyrimidine + ATP => ADP + 4-amino-2-methyl-5-(diphosphomethyl)pyrimidine in the system. HMP-P kinase;hydroxymethylpyrimidine phosphate (HMP-P) kinase;4-amino-2-methyl-5-hydroxymethylpyrimidine phosphate kinase;4-amino-2-methyl-5-phosphomethylpyrimidine kinase (EC 2.7.4.7), encoded by BP3598.

L-cysteine degradation III
- 3-mercaptopyruvate + hydrogen cyanide => thiocyanate + H+ + pyruvate in the system. 3-mercaptopyruvate sulfurtransferase;3-mercaptopyruvate:cyanide sulfurtransferase (EC 2.8.1.2), encoded by BP2280.

ergothioneine biosynthesis II (fungi)
- L-histidine + 3 S-adenosyl-L-methionine => 3 S-adenosyl-L-homocysteine + hercynine + 3 H+ in the system. L-histidine Nalpha-methyltransferase (EC 2.1.1.44), encoded by BP3515. PMID 20420449.

ergothioneine biosynthesis I (bacteria)
- L-histidine + 3 S-adenosyl-L-methionine => 3 S-adenosyl-L-homocysteine + hercynine + 3 H+ in the system. L-histidine Nalpha-methyltransferase (EC 2.1.1.44), encoded by BP3515. PMID 20420449.

fatty acid biosynthesis (plant mitochondria)
- Acyl carrier protein + malonyl-CoA => CoA + Malonyl-acyl-carrierprotein- in the system. malonyl CoA-acyl carrier protein transacylase;malonyl-CoA-ACP transacylase;malonyl-CoA:ACP transacylase;[acyl-carrier protein] S-malonyltransferase;[acp] S-malonyltransferase;malonyl CoA-acyl carrier protein transacylase, mitochondrial;malonyl-CoA:[acyl-carrier protein] S-malonyltransferase;[acyl-carrier-protein] S-malonyltransferase (EC 2.3.1.86, 2.3.1.85, 2.3.1.39), encoded by BP2442.

methylglyoxal degradation VI
- 2 Cytochromes-C-Oxidized + (R)-lactate => 2 A-REDUCED-TORY-PROTEIN + 2 H+ + pyruvate in the system. D-lactate dehydrogenase (cytochrome) (EC 1.1.2.4), encoded by BP2906.

glutathione degradation (DUG pathway - yeast)
- L-cysteinyl-glycine + H2O => L-cysteine + glycine in the system. cysteinylglycine dipeptidase;Cys-Gly metallodipeptidase (EC 3.4.13.18), encoded by BP0869 or BP2421.

tetrahydrofolate salvage from 5,10-methenyltetrahydrofolate
- 5-10-METHENYL-THF-GLU-N + H2O <=> FORMYL-THF-GLU-N + H+ in the system. 5,10-methenyl-tetrahydropteroyl-[gamma-Glu] 5-hydrolase (decyclizing);methenyl tetrahydrofolate cyclohydrolase;5,10-methenyltetrahydrofolate 5-hydrolase (decyclizing);methenyltetrahydrofolate cyclohydrolase (EC 3.5.4.9), encoded by BP0990 or BP2522.

L-histidine degradation III
- 5-10-METHENYL-THF-GLU-N + H2O <=> FORMYL-THF-GLU-N + H+ in the system. 5,10-methenyl-tetrahydropteroyl-[gamma-Glu] 5-hydrolase (decyclizing);methenyl tetrahydrofolate cyclohydrolase;5,10-methenyltetrahydrofolate 5-hydrolase (decyclizing);methenyltetrahydrofolate cyclohydrolase (EC 3.5.4.9), encoded by BP0990 or BP2522.